Folate biosynthesis in an organism or community that the file does not name
Subsystem of iMF721 4 April 2014 (combogenomics/SyntheticMicrobialLoop), a genome-scale metabolic model of an organism or community that the file does not name. It holds 15 reactions and 14 genes.
The model file names no subsystems; reactions are grouped by the subsystem or pathway that their identifiers have in BiGG, VMH, KEGG or MetaCyc, so a group may be only a fragment of its pathway.

1. GTP 7,8-8,9-dihydrolase (rxn00302), EC 3.5.4.16
   H2O + GTP -> Formamidopyrimidine nucleoside triphosphate  (cytosol)
   Genes: (PSHAa0073) or (PSHAa0549)

2. Formamidopyrimidine nucleoside triphosphate 7,8-8,9-dihydrolase (rxn03419), EC 3.5.4.16
   H2O + Formamidopyrimidine nucleoside triphosphate <-> Formate + H+ + 2,5-Diaminopyrimidine nucleoside triphosphate  (cytosol)
   Genes: (PSHAa0073) or (PSHAa0549)

3. GTP 7,8-8,9-dihydrolase (rxn03421), EC 3.5.4.16
   2,5-Diaminopyrimidine nucleoside triphosphate <-> 2,5-Diamino-6-(5'-triphosphoryl-3',4'-trihydroxy-2'-oxopentyl)- amino-4-oxopyrimidine  (cytosol)
   Genes: (PSHAa0073) or (PSHAa0549)

4. 2-Amino-4-hydroxy-6-(erythro-1,2,3-trihydroxypropyl) (rxn03174), EC 3.5.4.16
   2,5-Diamino-6-(5'-triphosphoryl-3',4'-trihydroxy-2'-oxopentyl)- amino-4-oxopyrimidine -> H2O + 7,8-Dihydroneopterin 3'-triphosphate  (cytosol)
   Genes: (PSHAa0073) or (PSHAa0549)

5. 2-Amino-4-hydroxy-6-(erythro-1,2,3-trihydroxypropyl) (rxn03167), EC 3.1.3.1
   3 H2O + 7,8-Dihydroneopterin 3'-triphosphate -> 3 Phosphate_HO4P + 3 H+ + Dihydroneopterin  (cytosol)
   Genes: PSHAa2977 and PSHAa2976 and PSHAb0500

6. 2-Amino-4-hydroxy-6-(D-erythro-1,2,3-trihydroxypropyl)-7,8- (rxn02504), EC 4.1.2.25
   Dihydroneopterin <-> Glycolaldehyde + 6-hydroxymethyl dihydropterin  (cytosol)
   Genes: PSHAa2302

7. ATP:2-amino-4-hydroxy-6-hydroxymethyl-7,8-dihydropteridine (rxn02503), EC 2.7.6.3
   ATP + 6-hydroxymethyl dihydropterin -> AMP + 2-Amino-4-hydroxy-6-hydroxymethyl-7-8-dihydropteridinediphosphate  (cytosol)
   Genes: (PSHAa2301) or (PSHAa0603)

8. 2-Amino-4-hydroxy-6-hydroxymethyl-7,8-dihydropteridine- (rxn02201), EC 2.5.1.15
   ABEE + 2-Amino-4-hydroxy-6-hydroxymethyl-7-8-dihydropteridinediphosphate <-> PPi + Dihydropteroate  (cytosol)
   Genes: PSHAa0871

9. 2-Amino-4-hydroxy-6-hydroxymethyl-7,8-dihydropteridine:4- (rxn02200), EC 2.5.1.15
   ABEE + 6-hydroxymethyl dihydropterin <-> H2O + Dihydropteroate  (cytosol)
   Genes: PSHAa0871

10. 7,8-dihydropteroate:L-glutamate ligase (ADP-forming) (rxn01603), EC 6.3.2.17
   ATP + L-Glutamate + Dihydropteroate -> ADP + Phosphate_HO4P + H+ + Dihydrofolate  (cytosol)
   Genes: PSHAa2073

11. NADH:6,7-dihydropteridine oxidoreductase (rxn01313), EC 1.5.1.34
   NADH + H+ + Dihydrobiopterin <-> NAD + Tetrahydrobiopterin  (cytosol)
   Genes: PSHAa1234

12. NADPH:6,7-dihydropteridine oxidoreductase (rxn01314), EC 1.5.1.34
   NADPH + H+ + Dihydrobiopterin <-> NADP + Tetrahydrobiopterin  (cytosol)
   Genes: PSHAa1234

13. chorismate:L-glutamine aminotransferase (rxn01257), EC 2.6.1.85
   L-Glutamine + Chorismate <-> L-Glutamate + ADC  (cytosol)
   Genes: (PSHAa1292) or (PSHAa1165)

14. Tetrahydrofolate:L-glutamate gamma-ligase (ADP-forming) (rxn00689), EC 6.3.2.17
   ATP + L-Glutamate + Tetrahydrofolate -> ADP + Phosphate_HO4P + H+ + THF-L-glutamate  (cytosol)
   Genes: PSHAa2073

15. 4-amino-4-deoxychorismate pyruvate-lyase (rxn03841), EC 4.1.3.38
   ADC -> Pyruvate + H+ + ABEE  (cytosol)
   Genes: PSHAa1805

Genes: PSHAa0073, PSHAa0549, PSHAa0871, PSHAa1234, PSHAa1805, PSHAa2302, PSHAa2073, PSHAa2301, PSHAa0603, PSHAa1292, PSHAa1165, PSHAa2977, PSHAa2976, PSHAb0500